SRR9205614.asm1 (Gibbons-Lab/2021_microbiome_course_data): ATP-driven transport
Organism: an organism or community that the file does not name
10 reactions and 6 genes.
The model file names no subsystems; reactions are grouped by the subsystem or pathway that their identifiers have in BiGG, VMH, KEGG or MetaCyc, so a group may be only a fragment of its pathway.

1. L-arginine transport via ABC system, EC 3.6.3.21
   L-Arginine [extracellular space] + ATP [cytosol] + H2O [cytosol] -> ADP [cytosol] + L-Arginine [cytosol] + H+ [cytosol] + Phosphate [cytosol]
   Genes: k141_64_52 or k141_73_114 or k141_80_77

2. L-asparagine transport via ABC system
   L-Asparagine [extracellular space] + ATP [cytosol] + H2O [cytosol] -> ADP [cytosol] + L-Asparagine [cytosol] + H+ [cytosol] + Phosphate [cytosol]
   Genes: k141_73_114 or k141_80_77

3. Glycine transport via ABC system
   ATP [cytosol] + Glycine [extracellular space] + H2O [cytosol] -> ADP [cytosol] + Glycine [cytosol] + H+ [cytosol] + Phosphate [cytosol]
   Genes: k141_73_114 or k141_80_77

4. L-lysine transport via ABC system, EC 3.6.3.21
   ATP [cytosol] + H2O [cytosol] + L-Lysine [extracellular space] -> ADP [cytosol] + H+ [cytosol] + L-Lysine [cytosol] + Phosphate [cytosol]
   Genes: k141_73_114 or k141_80_77

5. NAabc
   ATP [cytosol] + H2O [cytosol] + Sodium [extracellular space] -> ADP [cytosol] + H+ [cytosol] + Sodium [cytosol] + Phosphate [cytosol]
   Genes: k141_75_10 or k141_80_119

6. PHEabc
   ATP [cytosol] + H2O [cytosol] + L-Phenylalanine [extracellular space] -> ADP [cytosol] + H+ [cytosol] + L-Phenylalanine [cytosol] + Phosphate [cytosol]
   Genes: k141_73_114 or k141_80_77

7. L-serine transport via ABC system
   ATP [cytosol] + H2O [cytosol] + L-Serine [extracellular space] -> ADP [cytosol] + H+ [cytosol] + Phosphate [cytosol] + L-Serine [cytosol]
   Genes: k141_73_114 or k141_80_77

8. L-threonine transport via ABC system
   ATP [cytosol] + H2O [cytosol] + L-Threonine [extracellular space] -> ADP [cytosol] + H+ [cytosol] + Phosphate [cytosol] + L-Threonine [cytosol]
   Genes: k141_73_114 or k141_80_77 or k141_96_2

9. TRPabc
   ATP [cytosol] + H2O [cytosol] + L-Tryptophan [extracellular space] -> ADP [cytosol] + H+ [cytosol] + Phosphate [cytosol] + L-Tryptophan [cytosol]
   Genes: k141_73_114 or k141_80_77

10. TYRabc
   ATP [cytosol] + H2O [cytosol] + L-Tyrosine [extracellular space] -> ADP [cytosol] + H+ [cytosol] + Phosphate [cytosol] + L-Tyrosine [cytosol]
   Genes: k141_73_114 or k141_80_77